One subsystem of 24_shewanella_putrefaciens_gca_900457045 (hariszaf/metabolic_toy_model), a genome-scale metabolic model of an organism or community that the file does not name: 10 reactions and 10 genes.
The model file names no subsystems; reactions are grouped by the subsystem or pathway that their identifiers have in BiGG, VMH, KEGG or MetaCyc, so a group may be only a fragment of its pathway.

1. phosphate:oxaloacetate carboxy-lyase (adding phosphate;phosphoenolpyruvate-forming), EC 4.1.1.31
   Phosphate + Oxaloacetate + H+ <-> H2O + CO2 + Phosphoenolpyruvate  (cytosol)
   Genes: ENSB:wjnenIyJ6fYISlE

2. Acetyl phosphate phosphohydrolase, EC 3.6.1.7
   H2O + Acetylphosphate -> Phosphate + Acetate + H+  (cytosol)
   Genes: ENSB:t8s2azlpuMN3SZW

3. (R)-S-Lactoylglutathione hydrolase, EC 3.1.2.6
   H2O + (R)-S-Lactoylglutathione -> GSH + H+ + D-Lactate  (cytosol)
   Genes: ENSB:u3HnzvkpZKMCTlt

4. (R)-S-Lactoylglutathione methylglyoxal-lyase (isomerizing), EC 4.4.1.5
   (R)-S-Lactoylglutathione <-> GSH + 2-Oxopropanal  (cytosol)
   Genes: ENSB:eCF6CLDwe9MEU4n

5. (R)-Lactate:NAD+ oxidoreductase, EC 1.1.1.28
   NAD + D-Lactate <-> NADH + Pyruvate + H+  (cytosol)
   Genes: ENSB:Y5iFabhMTM2k_G3

6. ATP:pyruvate,water phosphotransferase, EC 2.7.9.2
   H2O + ATP + Pyruvate -> Phosphate + AMP + Phosphoenolpyruvate + 3 H+  (cytosol)
   Genes: ENSB:8Qct1D0oR4eJgNw

7. Acetyl-CoA:formate C-acetyltransferase, EC 2.3.1.54
   Acetyl-CoA + Formate -> CoA + Pyruvate  (cytosol)
   Genes: ENSB:UBUPI6fJBIYruDp

8. acetyl-CoA:glyoxylate C-acetyltransferase (thioester-hydrolysing, carboxymethyl-forming), EC 2.3.3.9, 4.1.3.2
   H2O + Acetyl-CoA + Glyoxalate -> CoA + H+ + L-Malate  (cytosol)
   Genes: ENSB:lcR31l36xoE0p5B

9. (S)-malate:NAD+ oxidoreductase (decarboxylating), EC 1.1.1.38, 1.1.1.39
   NAD + L-Malate -> NADH + CO2 + Pyruvate  (cytosol)
   Genes: ENSB:K0ZoX17nZXxQc-L

10. (S)-Malate:NADP+ oxidoreductase(oxaloacetate-decarboxylating), EC 1.1.1.40
   NADP + L-Malate -> NADPH + CO2 + Pyruvate  (cytosol)
   Genes: ENSB:-v7X6Sg5noP8QUi

Subsystem: Pyruvate metabolism